One subsystem of Path2Models BMID000000141330, a genome-scale metabolic model of Aromatoleum aromaticum (strain EbN1): 18 reactions and 19 genes.
The model assigns no subsystems; reactions are grouped by the KEGG pathway of their KEGG reaction, so a group may be only a fragment of its pathway. Arrows are two-way because the pipeline did not curate directions.

1. Biotinyl-5'-AMP:apo-[carboxylase] ligase (AMP-forming), EC 6.3.4.10, 6.3.4.11, 6.3.4.15, 6.3.4.9
   H(+) + AMP + Holo-[carboxylase] <=> biotinyl-5'-AMP + Apo-[carboxylase]  (intracellular)
   Genes: ebA4113
   KEGG R05145

2. biotin:CoA ligase (AMP-forming), EC 6.2.1.11, 6.3.4.10, 6.3.4.11, 6.3.4.15, 6.3.4.9
   H(+) + ATP + biotin <=> diphosphate(3-) + biotinyl-5'-AMP  (intracellular)
   Genes: ebA4113
   KEGG R01074

3. 6-Carboxyhyxanoate:CoA ligase (AMP-forming), EC 6.2.1.14
   diphosphate(3-) + AMP + pimeloyl-CoA(5-) <=> CoA + pimelate(2-) + ATP  (intracellular)
   Genes: MetaCyc_GJTA_3486_MONOMER
   KEGG R03209

4. 7,8-Diaminononanoate:carbon-dioxide cyclo-ligase, EC 6.3.3.3
   3 H(+) + dethiobiotin(1-) + ADP + phosphate <=> 7,8-diaminononanoate cation + CO(2) + ATP  (intracellular)
   Genes: ebA6011 or MetaCyc_GJTA_3483_MONOMER
   KEGG R03182

5. 6-Carboxyhexanoyl-CoA:L-alanine C-carboxyhexanoyltransferase (decarboxylating), EC 2.3.1.47
   H(+) + L-alanine zwitterion + pimeloyl-CoA(5-) <=> 8-amino-7-oxononanoic acid zwitterion + CoA + CO(2)  (intracellular)
   Genes: ebA6018 or MetaCyc_GJTA_3486_MONOMER
   KEGG R03210

6. S-Adenosyl-L-methionine:8-amino-7-oxononanoate aminotransferase, EC 2.6.1.62
   8-amino-7-oxononanoic acid zwitterion + S-adenosyl-L-methionine <=> 7,8-diaminononanoate cation + S-adenosyl-4-methylthio-2-oxobutanoate  (intracellular)
   Genes: ebA6019 or MetaCyc_GJTA_3487_MONOMER
   KEGG R03231

7. RXN-11484.c, EC 2.3.1.47
   8-amino-7-oxononanoic acid zwitterion + CO(2) + holo-[acyl-carrier protein] <=> Pimelyl-[acyl-carrier protein] + L-alanine zwitterion  (intracellular)
   Genes: ebA6018
   KEGG R10124

8. pimelyl-[acyl-carrier protein] methyl ester hydrolase, EC 3.1.1.85
   Pimelyl-[acyl-carrier protein] + methanol <=> Pimelyl-[acyl-carrier protein] methyl ester + H2O  (intracellular)
   Genes: ebA6017
   KEGG R09725

9. pimelyl-[acyl-carrier protein]-methyl-ester:NADP+ oxidoreductase, EC 1.3.1.10
   H(+) + NADPH + Enoylpimeloyl-[acp] methyl ester <=> Pimelyl-[acyl-carrier protein] methyl ester + NADP(+)  (intracellular)
   Genes: ebA6664
   KEGG R10122

10. 3-hydroxyglutaryl-[acp]-methyl-ester:NADP+ oxidoreductase, EC 1.1.1.100
   H(+) + NADPH + 3-Ketoglutaryl-[acp] methyl ester <=> NADP(+) + 3-Hydroxyglutaryl-[acp] methyl ester  (intracellular)
   Genes: ebA5300 or ebA5457 or ebA5789 or ebA7075
   KEGG R10116

11. 3-hydroxyglutaryl-[acp]-methyl-ester hydro-lyase, EC 4.2.1.59
   H2O + Enoylglutaryl-[acp] methyl ester <=> 3-Hydroxyglutaryl-[acp] methyl ester  (intracellular)
   Genes: ebA5999
   KEGG R10117

12. glutaryl-[acp]-methyl-ester:NADP+ oxidoreductase, EC 1.3.1.10
   H(+) + NADPH + Enoylglutaryl-[acp] methyl ester <=> NADP(+) + Glutaryl-[acp] methyl ester  (intracellular)
   Genes: ebA6664
   KEGG R10118

13. glutaryl-[acp]-methyl-ester:malonyl-[acyl-carrier protein] C-acyltransferase (decarboxylating), EC 2.3.1.179, 2.3.1.41
   CO(2) + holo-[acyl-carrier protein] + 3-Ketopimeloyl-[acp] methyl ester <=> carboxyacetyl-[acyl-carrier protein] + Glutaryl-[acp] methyl ester  (intracellular)
   Genes: ebA7072 or ebA5459
   KEGG R10119

14. S-adenosyl-L-methionine:malonyl-CoA O-methyltransferase, EC 2.1.1.197
   H(+) + S-adenosyl-L-homocysteine + Malonyl-[acp] methyl ester <=> S-adenosyl-L-methionine + carboxyacetyl-[acyl-carrier protein]  (intracellular)
   Genes: ebA1067 or ebA6013
   KEGG R09543

15. dethiobiotin:sulfur sulfurtransferase, EC 2.8.1.6
   2 H(+) + dethiobiotin(1-) + 2 S-adenosyl-L-methionine + 2 e(-) + a sulfur acceptor <=> biotin + 2 5'-deoxyadenosine + 2 L-methionine zwitterion  (intracellular)
   Genes: ebA1066
   KEGG R01078

16. malonyl-[acyl-carrier protein]-methyl-ester:malonyl-[acyl-carrier protein] C-acyltransferase, EC 2.3.1.179, 2.3.1.41
   CO(2) + holo-[acyl-carrier protein] + 3-Ketoglutaryl-[acp] methyl ester <=> carboxyacetyl-[acyl-carrier protein] + Malonyl-[acp] methyl ester  (intracellular)
   Genes: ebA7072 or ebA5459
   KEGG R10115

17. 3-hydroxypimeloyl-[acp]-methyl-ester:NADP+ oxidoreductase, EC 1.1.1.100
   H(+) + NADPH + 3-Ketopimeloyl-[acp] methyl ester <=> NADP(+) + 3-Hydroxypimeloyl-[acp] methyl ester  (intracellular)
   Genes: ebA5300 or ebA5457 or ebA5789 or ebA7075
   KEGG R10120

18. 3-hydroxypimeloyl-[acp]-methyl-ester hydro-lyase, EC 4.2.1.59
   H2O + Enoylpimeloyl-[acp] methyl ester <=> 3-Hydroxypimeloyl-[acp] methyl ester  (intracellular)
   Genes: ebA5999
   KEGG R10121

Genes: ebA4113, ebA1066, ebA6011, MetaCyc_GJTA_3483_MONOMER, ebA6019, MetaCyc_GJTA_3487_MONOMER, ebA6018, MetaCyc_GJTA_3486_MONOMER, ebA6017, ebA1067, ebA6013, ebA5300, ebA5457, ebA5789, ebA7075, ebA5999, ebA6664, ebA7072, ebA5459

Subsystem: Biotin metabolism